One subsystem of Lactobacillus_brevis_EW_SEED_model (opencobra/COBRA.papers), a genome-scale metabolic model of Levilactobacillus brevis EW: 12 reactions and 16 genes.
The model file names no subsystems; reactions are grouped by the subsystem or pathway that their identifiers have in BiGG, VMH, KEGG or MetaCyc, so a group may be only a fragment of its pathway.

reaction | equation | compartment | EC | gene rule | PMID
ATP:D-ribulose 5-phosphotransferase | ATP + D-Ribulose <-> ADP + H+ + D-Ribulose5-phosphate | cytosol_0 | 2.7.1.16, 2.7.1.47 | LBLWJ_RS0111410 | -
D xylose aldose ketose isomerase | Xylose <-> D-Lyxulose | cytosol_0 | 5.3.1.5 | LBLWJ_RS0106745 | -
ATP:D-xylulose 5-phosphotransferase | ATP + D-Lyxulose <-> ADP + H+ + D-Xylulose5-phosphate | cytosol_0 | 2.7.1.17 | LBLWJ_RS0100965 or LBLWJ_RS0106740 | -
L-ribulose-5-phosphate 4-epimerase | L-ribulose-5-phosphate <-> D-Xylulose5-phosphate | cytosol_0 | 5.1.3.4 | LBLWJ_RS0111415 | -
UTP:alpha-D-glucose-1-phosphate uridylyltransferase | UTP + Glucose-1-phosphate <-> PPi + UDP-glucose | cytosol_0 | 2.7.7.9 | LBLWJ_RS0104285 | -
D Galacturonate aldose ketose isomerase | D-Galacturonate <-> D-Tagaturonate | cytosol_0 | 5.3.1.12 | LBLWJ_RS0107025 or LBLWJ_RS0106990 or LBLWJ_RS0106910 | -
D-Mannonate:NAD+ 5-oxidoreductase | NAD + D-Mannonate <-> NADH + H+ + D-Fructuronate | cytosol_0 | 1.1.1.57 | LBLWJ_RS0106965 | -
D glucuronate aldose ketose isomerase | Glucuronate <-> D-Fructuronate | cytosol_0 | 5.3.1.12 | LBLWJ_RS0106910 or LBLWJ_RS0106990 or LBLWJ_RS0107025 | -
L-Arabitol:NADP+ 1-oxidoreductase | NADP + L-Lyxitol <-> NADPH + H+ + L-Arabinose | cytosol_0 | 1.1.1.21 | LBLWJ_RS0106690 or LBLWJ_RS0107145 or LBLWJ_RS0103020 or LBLWJ_RS0110825 | -
L Arabinose aldose ketose isomerase | L-Arabinose <-> L-Ribulose | cytosol_0 | 5.3.1.4 | LBLWJ_RS0111420 | -
ATP:L-ribulose 5-phosphotransferase | ATP + L-Ribulose <-> ADP + H+ + L-ribulose-5-phosphate | cytosol_0 | 2.7.1.16 | LBLWJ_RS0111410 | -
D-mannonate hydro-lyase | D-Mannonate -> H2O + 2-keto-3-deoxygluconate | cytosol_0 | 4.2.1.8 | LBLWJ_RS0106930 | -

Genes: LBLWJ_RS0100965, LBLWJ_RS0106740, LBLWJ_RS0111415, LBLWJ_RS0111410, LBLWJ_RS0111420, LBLWJ_RS0106745, LBLWJ_RS0104285, LBLWJ_RS0107025, LBLWJ_RS0106990, LBLWJ_RS0106910, LBLWJ_RS0106965, LBLWJ_RS0106690, LBLWJ_RS0107145, LBLWJ_RS0103020, LBLWJ_RS0110825, LBLWJ_RS0106930

Subsystem: Pentose and glucuronate interconversions